One subsystem of 999416.50 (emmamglass/PATHGENN), a genome-scale metabolic model of Parabacteroides distasonis CL03T12C09: 24 reactions and 21 genes.
The model file names no subsystems; reactions are grouped by the subsystem or pathway that their identifiers have in BiGG, VMH, KEGG or MetaCyc, so a group may be only a fragment of its pathway.
Identifiers like xph:XppCFBP6546_13635 are KEGG genes, often of other species, which seem to stand in for this genome's matching genes.

1. cardiolipin synthase, EC 2.7.8.-
   2 Phosphatidylglycerol ⇌ Glycerol + Cardiolipin  (cytosol)
   Genes: xph:XppCFBP6546_13635 or parc:CI960_18750

2. Cholinephosphate Cytidylyltransferase, EC 2.7.7.15
   Phosphocholine + CTP ⇌ CDPcholine + PPi  (cytosol)
   Genes: pdi:BDI_0188

3. Phosphatidylserine 1-acylhydrolase, EC 3.1.1.32
   H2O + ps_BS ⇌ 2-Acyl-sn-glycero-3-phosphoserine + Carboxylic acid + H+  (cytosol)
   Genes: parc:CI960_03480

4. Phosphatidylethanolamine 2-acylhydrolase, EC 3.1.1.4
   H2O + Phosphatidylethanolamine ⇌ L-2-Lysophosphatidylethanolamine + Carboxylic acid + H+  (cytosol)
   Genes: parc:CI960_03480

5. Phosphatidylethanolamine 1-acylhydrolase, EC 3.1.1.32
   H2O + Phosphatidylethanolamine ⇌ L-1-Lysophosphatidylethanolamine + Carboxylic acid + H+  (cytosol)
   Genes: parc:CI960_03480

6. L-2-Lysophosphatidylethanolamine aldehydohydrolase, EC 3.1.1.5
   L-1-Lysophosphatidylethanolamine + H2O ⇌ Carboxylic acid + H+ + Glycerophosphoethanolamine  (cytosol)
   Genes: dal:Dalk_2094 or gai:IMCC3135_25225

7. 1-Acyl-sn-glycero-3-phosphoethanolamine aldehydohydrolase, EC 3.1.1.5
   H2O + L-2-Lysophosphatidylethanolamine ⇌ Carboxylic acid + H+ + Glycerophosphoethanolamine  (cytosol)
   Genes: dal:Dalk_2094 or gai:IMCC3135_25225

8. 2-Lysophosphatidylcholine Acylhydrolase, EC 3.1.1.5
   H2O + 2-Lysolecithin ⇌ Carboxylic acid + H+ + Glycerophosphocholine  (cytosol)
   Genes: dal:Dalk_2094 or gai:IMCC3135_25225

9. Sn-Glycero-3-Phosphocholine Glycerophosphohydrolase, EC 3.1.4.2, 3.1.4.46
   Glycerophosphocholine + H2O → H+ + Glycerol-3-phosphate + Choline  (cytosol)
   Genes: parc:CI960_13030 or pdi:BDI_3922 or euz:DVS28_a5011 or kqi:F1D05_37905

10. RXN-6841, EC 1.1.5.3, 1.1.99.5
   FAD + Glycerol-3-phosphate ⇌ FADH2 + Glycerone-phosphate  (cytosol)
   Genes: parc:CI960_13345 or fnk:E1750_04400

11. 1.1.1.8-RXN, EC 1.1.1.94
   NAD + Glycerol-3-phosphate ⇌ NADH + H+ + Glycerone-phosphate  (cytosol)
   Genes: pdi:BDI_0149

12. Glycerol-3-Phosphate Dehydrogenase (Nad(P)+)-(Nadp), EC 1.1.1.94
   NADP + Glycerol-3-phosphate ⇌ NADPH + H+ + Glycerone-phosphate  (cytosol)
   Genes: pdi:BDI_0149

13. CTP:sn-glycerol-3-phosphate cytidylyltransferase, EC 2.7.7.39
   CTP + Glycerol-3-phosphate ⇌ CDPglycerol + PPi  (cytosol)
   Genes: parc:CI960_11255

14. Phosphatidylcholine phosphatidohydrolase, EC 3.1.4.4
   H2O + Lecithin ⇌ Choline + H+ + 1,2-diacyl-sn-glycerol 3-phosphate  (cytosol)
   Genes: fsi:Flexsi_0525 or dex:HWD60_04795 or prb:X636_23710

15. CTP:phosphatidate cytidyltransferase, EC 2.7.7.41
   CTP + 1,2-diacyl-sn-glycerol 3-phosphate ⇌ PPi + CDP-diacylglycerol  (cytosol)
   Genes: parc:CI960_14370

16. Phosphatidylethanolamine phosphatidohydrolase, EC 3.1.4.4
   H2O + Phosphatidylethanolamine ⇌ H+ + Aminoethanol + 1,2-diacyl-sn-glycerol 3-phosphate  (cytosol)
   Genes: fsi:Flexsi_0525 or dex:HWD60_04795 or prb:X636_23710

17. 2-Acyl-sn-glycero-3-phosphocholine acylhydrolase, EC 3.1.1.5
   H2O + 3-Lysolecithin ⇌ H+ + Glycerophosphocholine + Fatty acid  (cytosol)
   Genes: dal:Dalk_2094 or gai:IMCC3135_25225

18. Phosphatidylcholine 2-acylhydrolase, EC 3.1.1.4
   H2O + Lecithin ⇌ 2-Lysolecithin + Fatty acid + H+  (cytosol)
   Genes: parc:CI960_03480

19. Phosphatidylcholine 1-acylhydrolase, EC 3.1.1.32
   H2O + Lecithin ⇌ 3-Lysolecithin + H+ + Fatty acid  (cytosol)
   Genes: parc:CI960_03480

20. Glycerophosphodiester phosphodiesterase (Glycerophosphoethanolamine), EC 3.1.4.2, 3.1.4.46
   Glycerophosphoethanolamine + H2O → H+ + Glycerol-3-phosphate + Aminoethanol  (cytosol)
   Genes: parc:CI960_13030 or pdi:BDI_3922 or euz:DVS28_a5011 or kqi:F1D05_37905

21. Phsophatidyl-L-serine carboxy-lyase, EC 4.1.1.65
   H+ + ps_BS ⇌ CO2 + Phosphatidylethanolamine  (cytosol)
   Genes: pdi:BDI_2570 or lwl:FHG68_12300

22. S-Adenosyl-L-methionine:phosphatidylethanolamine N-methyltransferase, EC 2.1.1.17
   Phosphatidylethanolamine + S-Adenosyl-L-methionine ⇌ Phosphatidyl-N-methylethanolamine + S-Adenosyl-homocysteine + H+  (cytosol)
   Genes: rtr:RTCIAT899_PB02745

23. S-Adenosyl-L-Methionine:Phosphatidyl-N-Dimethylethanolamine N-Methyltransferase, EC 2.1.1.71
   Phosphatidyl-N-dimethylethanolamine + S-Adenosyl-L-methionine ⇌ Lecithin + S-Adenosyl-homocysteine + H+  (cytosol)
   Genes: rtr:RTCIAT899_PB02745

24. Phosphatidyl-N-Methylethanolamine N-Methyltransferase, EC 2.1.1.71
   S-Adenosyl-L-methionine + Phosphatidyl-N-methylethanolamine ⇌ S-Adenosyl-homocysteine + H+ + Phosphatidyl-N-dimethylethanolamine  (cytosol)
   Genes: rtr:RTCIAT899_PB02745

Subsystem: Glycerophospholipid metabolism